Nucleotide salvage pathway in Streptococcus agalactiae CCUG 37430
Subsystem of AGORA2 Streptococcus agalactiae CCUG 37430, a genome-scale metabolic model of Streptococcus agalactiae CCUG 37430, version 2.01. It holds 4 reactions and 9 genes.

- Adenine + 5-Phospho-alpha-D-ribose 1-diphosphate => AMP + Diphosphate in the cytosol. Adenine Phosphoribosyltransferase (EC 2.4.2.7, 2.4.2.8), encoded by SAG0058_RS119845 or QOR44_RS06015.
- Guanine + 5-Phospho-alpha-D-ribose 1-diphosphate => GMP + Diphosphate in the cytosol. Guanine Phosphoribosyltransferase (EC 2.4.2.22, 2.4.2.7, 2.4.2.8), encoded by SAG0058_RS118925 or hpt.
- Hypoxanthine + 5-Phospho-alpha-D-ribose 1-diphosphate => IMP + Diphosphate in the cytosol. Hypoxanthine Phosphoribosyltransferase (Hypoxanthine) (EC 2.4.2.8), encoded by hpt or SAG0058_RS118925.
- 5-Phospho-alpha-D-ribose 1-diphosphate + uracil => Diphosphate + UMP in the cytosol. uracil phosphoribosyltransferase (EC 2.4.2.9), encoded by (QOR44_RS02145 or SAG0058_RS121055 or WP_000103845.1 or SAG0058_RS115930 or upp) and SAG0058_RS115930.